Starch and sucrose metabolism in an organism or community that the file does not name
Subsystem of skm_prot (Jeanne-Got/conquests), a genome-scale metabolic model of an organism or community that the file does not name. It holds 14 reactions and 18 genes.
The model file names no subsystems; reactions are grouped by the subsystem or pathway that their identifiers have in BiGG, VMH, KEGG or MetaCyc, so a group may be only a fragment of its pathway.

- 8 H2O + starch, structure 1 (1,6-{7[1,4-Glc], 4[1,4-Glc]}) -> 8 D-glucopyranose + starch, structure 2 (1,6-{2[1,4-Glc], [1,4-Glc]}) in the extracellular space. alpha-amylase, extracellular (strch1 -> strch2), encoded by HGNC:478 or HGNC:476 or HGNC:474 or HGNC:475 or HGNC:474 or HGNC:477.
- H2O + maltotetraose <-> D-glucopyranose + alpha-maltotriose in the extracellular space. RE0915, encoded by HGNC:30502 or HGNC:474 or HGNC:475 or HGNC:476 or HGNC:477 or HGNC:478.
- H2O + alpha-maltopentaose <-> D-glucopyranose + maltotetraose in the extracellular space. RE0926 (EC 3.2.1.20, 3.2.1.74), encoded by HGNC:30502 or HGNC:474 or HGNC:475 or HGNC:476 or HGNC:477 or HGNC:478.
- H2O + alpha-maltohexaose <-> D-glucopyranose + alpha-maltopentaose in the extracellular space. RE0935 (EC 3.2.1.20), encoded by HGNC:30502 or HGNC:474 or HGNC:475 or HGNC:476 or HGNC:477 or HGNC:478.
- H2O + maltoheptaose <-> D-glucopyranose + alpha-maltohexaose in the extracellular space. RE0944 (EC 3.2.1.20), encoded by HGNC:30502 or HGNC:474 or HGNC:475 or HGNC:476 or HGNC:477 or HGNC:478.
- maltodecaose + H2O <-> maltononaose + D-glucopyranose in the extracellular space. RE0958, encoded by HGNC:30502 or HGNC:474 or HGNC:475 or HGNC:476 or HGNC:477 or HGNC:478.
- glycogen, structure 2 (glycogenin-1,6-{7[1,4-Glc], 4[1,4-Glc]}) + 8 H2O -> 8 D-glucopyranose + glycogen, structure 4 (glycogenin-1,6-{2[1,4-Glc], [1,4-Glc]}) in the extracellular space. alpha-amylase, extracellular (glygn2 -> glygn4), encoded by HGNC:478 or HGNC:476 or HGNC:474 or HGNC:475 or HGNC:474 or HGNC:477.
- H2O + UDP-D-glucose(2-) -> alpha-D-glucose 1-phosphate(2-) + 2 H+ + UMP(2-) in the cytoplasm. UDPglucose pyrophosphohydrolase (EC 3.6.1.45, 3.6.1.8, 3.6.1.9), encoded by HGNC:3356 or HGNC:3357 or HGNC:3358.
- Tyr-194 of apo-glycogenin protein (primer for glycogen synthesis) + 8 UDP-D-glucose(2-) -> primed glycogenin (glycogenin-8[1,4-Glc]) + 8 H+ + 8 UDP(3-) in the cytoplasm. glycogenin self-glucosylation, encoded by (HGNC:4699 and HGNC:4706) or (HGNC:4699 and HGNC:4707) or (HGNC:4700 and HGNC:4706) or (HGNC:4700 and HGNC:4707).
- primed glycogenin (glycogenin-8[1,4-Glc]) + 3 UDP-D-glucose(2-) -> glycogen, structure 1 (glycogenin-11[1,4-Glc]) + 3 H+ + 3 UDP(3-) in the cytoplasm. glycogen synthase (ggn -> glygn1), encoded by (HGNC:4699 and HGNC:4706) or (HGNC:4699 and HGNC:4707) or (HGNC:4700 and HGNC:4706) or (HGNC:4700 and HGNC:4707).
- glycogen, structure 1 (glycogenin-11[1,4-Glc]) -> glycogen, structure 2 (glycogenin-1,6-{7[1,4-Glc], 4[1,4-Glc]}) in the cytoplasm. 1,4-alpha-glucan branching enzyme (glygn1 -> glygn2), encoded by HGNC:4180.
- glycogen, structure 2 (glycogenin-1,6-{7[1,4-Glc], 4[1,4-Glc]}) + 3 phosphate -> phosphorylase-limit dextrin (glycogenin-1,6{4[1,4-Glc], 4[1,4-Glc]}) + 3 alpha-D-glucose 1-phosphate(2-) in the cytoplasm. glycogen phosphorylase (glygn2 -> dxtrn), encoded by HGNC:9723 or HGNC:9725 or HGNC:9726.
- phosphorylase-limit dextrin (glycogenin-1,6{4[1,4-Glc], 4[1,4-Glc]}) + H2O -> D-glucopyranose + glycogen, structure 3 (glycogenin-7[1,4-Glc]) in the cytoplasm. glycogen debranching enzyme, encoded by HGNC:321.
- glycogen, structure 3 (glycogenin-7[1,4-Glc]) + 7 H2O -> Tyr-194 of apo-glycogenin protein (primer for glycogen synthesis) + 7 D-glucopyranose in the cytoplasm. glycogen phosphorylase (amyls -> glc-D), encoded by HGNC:9723 or HGNC:9725 or HGNC:9726.

Genes: HGNC:478, HGNC:476, HGNC:474, HGNC:475, HGNC:477, HGNC:4699, HGNC:4706, HGNC:4707, HGNC:4700, HGNC:4180, HGNC:321, HGNC:9723, HGNC:9725, HGNC:9726, HGNC:3356, HGNC:3357, HGNC:3358, HGNC:30502